Starch and sucrose metabolism in Pseudomonas aeruginosa DQ8
Subsystem of AGORA2 Pseudomonas aeruginosa DQ8, a genome-scale metabolic model of Pseudomonas aeruginosa DQ8, version 2.01. It holds 12 reactions and 13 genes.
Reactions are grouped by the subsystem they have in other AGORA2 strains.

1. 1,4-beta-D-Glucan glucohydrolase (BGLA), EC 3.2.1.21
   cellobiose + H2O => 2 D-glucose  (cytoplasm)
   Genes: WP_003113557.1

2. beta-glucosidase (methyl-alpha-D-glucoside) (MADGBG), EC 3.2.1.21
   H2O + alpha-Methyl-D-glucoside <=> D-glucose + methanol  (cytoplasm)
   Genes: WP_003113557.1

3. beta-glucosidase (MBDGBG), EC 3.2.1.21
   H2O + beta-Methylglucoside <=> D-glucose + methanol  (cytoplasm)
   Genes: WP_003113557.1

4. Sucrose:sucrose 1F-beta-D-fructosyltransferase (S1FBFRCTSLT)
   2 Sucrose <=> 1F-beta-D-Fructosylsucrose + D-glucose  (cytoplasm)
   Genes: WP_003099996.1 or B350_RS0127400 or WP_019396388.1 or B350_RS0120280

5. glycogen synthase (ADPGlc) (GLCS1), EC 2.4.1.21
   ADP alpha-D-glucoside(2-) => ADP + Glycogen + H+  (cytoplasm)
   Genes: B350_RS0102495

6. glycogen phosphorylase (GLCP)
   Glycogen + phosphate => D-Glucose 1-phosphate  (cytoplasm)
   Genes: WP_019396488.1 or B350_RS0122035

7. maltose trehalose isomerase (MTI), EC 5.4.99.16
   Trehalose <=> Maltose  (cytoplasm)
   Genes: B350_RS0103235 or WP_019396491.1 or B350_RS0122075

8. Amylomaltase (maltotriose) (AMALT1), EC 2.4.1.25
   Maltose + maltotriose => D-glucose + Maltotetraose  (cytoplasm)
   Genes: B350_RS0102505

9. Amylomaltase (maltotetraose) (AMALT2), EC 2.4.1.25
   Maltose + Maltotetraose => D-glucose + maltopentaose  (cytoplasm)
   Genes: B350_RS0102505

10. Amylomaltase (maltopentaose) (AMALT3), EC 2.4.1.25
   Maltose + maltopentaose => D-glucose + Maltohexaose  (cytoplasm)
   Genes: B350_RS0102505

11. Amylomaltase (maltohexaose) (AMALT4), EC 2.4.1.25
   Maltose + Maltohexaose => D-glucose + maltoheptaose  (cytoplasm)
   Genes: B350_RS0102505

12. Alpha, Alpha-Trehalase (TREH), EC 3.2.1.28
   H2O + Trehalose => 2 D-glucose  (cytoplasm)
   Genes: B350_RS0126250

Genes: B350_RS0102505, WP_003113557.1, WP_019396488.1, B350_RS0122035, B350_RS0102495, B350_RS0103235, WP_019396491.1, B350_RS0122075, WP_003099996.1, B350_RS0127400, WP_019396388.1, B350_RS0120280, B350_RS0126250